One subsystem of AGORA2 Bacillus cereus BAG5X12 1, a genome-scale metabolic model of Bacillus cereus BAG5X12 1, version 2.01: 40 reactions and 81 genes.

- 2-Hydroxy-3-keto-5-methylthiopentenyl-1-phosphate -> 2,3-diketo-5-methylthio-1-phosphopentane in the cytosol. 2-Hydroxy-3-keto-5-methylthiopentenyl-1-phosphate isomerase (EC 5.3.2.5), encoded by WP_000014192.1 or IEG_RS04645. MetaNetX MNXR20759.
- 2,3-diketo-5-methylthio-1-phosphopentane + H2O -> 1,2-Dihydroxy-5-(Methylthio)Pent-1-En-3-One + H+ + phosphate in the cytosol. Acireductone Synthase (Homo Sapiens), encoded by IEG_RS04640 or WP_000027466.1. MetaNetX MNXR71471.
- 1,2-Dihydroxy-5-(Methylthio)Pent-1-En-3-One + O2 -> 2-keto-4-methylthiobutyrate + Formate + H+ in the cytosol. Acireductone Dixoygenase 1 (Homo Sapiens), encoded by IEG_RS04630. MetaNetX MNXR81721.
- 2-keto-4-methylthiobutyrate + L-glutamate -> 2-Oxoglutarate + L-methionine in the cytosol. 2-keto-4-methylthiobutyrate transamination (EC 2.6.1.5, 2.6.1.57), encoded by IEG_RS04650. KEGG R07396; MetaNetX MNXR95923.
- ATP + H2O + L-methionine -> S-Adenosyl-L-methionine + phosphate + Diphosphate in the cytosol. Methionine Adenosyltransferase (EC 2.5.1.6), encoded by IEG_RS00990. Rhea 21083; KEGG R00177; MetaNetX MNXR101407.
- 5 Methyltetrahydropteroyltri L glutamate + S-Adenosyl-L-homocysteine + H+ <-> S-Adenosyl-L-methionine + Tetrahydropteroyltri L glutamate in the cytosol. Methyltransferase (EC 2.1.1.-), encoded by IEG_RS04815. MetaNetX MNXR29256.
- S-Adenosyl-L-methionine + DNA cytosine -> S-Adenosyl-L-homocysteine + DNA 5-methylcytosine + H+ in the cytosol. S-Adenosyl-L-methionine DNA cytosine-5--methyltransferase, encoded by IEG_RS02930. MetaNetX MNXR59724.
- S-Adenosyl-L-homocysteine + H2O <-> Adenosine + L-homocysteine in the cytosol. Adenosylhomocysteinase (EC 3.3.1.1), encoded by IEG_RS22580 or WP_000844914.1 or WP_000798711.1 or WP_001007253.1 or WP_000816768.1 or IEG_RS03510 or IEG_RS09890 or IEG_RS16295 or IEG_RS09895 or WP_000806309.1 or WP_000184435.1 or WP_000709536.1. MetaNetX MNXR578.
- O-Acetyl-L-homoserine + Reduced thioredoxin + thiosulfate(2-) <-> Acetate + H+ + L-homocysteine + Sulfite + Oxidized thioredoxin in the cytosol. O-Acetyl-L-homoserine acetate-lyase (EC 2.5.1.49), encoded by IEG_RS03520 or IEG_RS25205. MetaNetX MNXR93985.
- O-Acetyl-L-serine + Reduced thioredoxin + thiosulfate(2-) <-> Acetate + L-cysteine + H+ + Sulfite + Oxidized thioredoxin in the cytosol. cysteine synthase (Thiosulfate) (EC 2.5.1.47), encoded by IEG_RS00310 or WP_001103881.1 or IEG_RS15420. MetaNetX MNXR82091.
- L-cysteine + H2O -> Hydrogen sulfide + Ammonium + Pyruvate in the cytosol. Cysteine Desulfhydrase (EC 4.4.1.1), encoded by IEG_RS02945 or (WP_001201908.1 or IEG_RS03515 or WP_001175816.1 or WP_000122300.1 or IEG_RS22780). MetaNetX MNXR82085.
- O-Acetyl-L-homoserine + Hydrogen sulfide -> Acetate + H+ + L-homocysteine in the cytosol. O-acetylhomoserine (thiol)-lyase (EC 2.5.1.49), encoded by 1053190.3.5015.peg. MetaNetX MNXR30666.
- L-homocysteine + L-serine -> L-cystathionine + H2O in the cytosol. Cystathionine Beta-Synthase (EC 4.2.1.22), encoded by 1053190.3.3077_5.peg or 1053190.3.563_8.peg or 1053190.3.58_5.peg. Rhea 10115; KEGG R01290; MetaNetX MNXR97019.
- L-cystathionine + H2O -> 2-Oxobutanoate + L-cysteine + Ammonium in the cytosol. Cystathionine G-Lyase (EC 4.4.1.1), encoded by IEG_RS02945. Rhea 14008; KEGG R01001; MetaNetX MNXR97012.
- O-Acetyl-L-homoserine + L-cysteine -> Acetate + L-cystathionine + H+ in the cytosol. O-Acetyl-L-homoserine succinate-lyase (adding cysteine) (EC 2.5.1.48), encoded by 1053190.3.680.peg. MetaNetX MNXR79604.
- L-cystathionine + H2O -> L-homocysteine + Ammonium + Pyruvate in the cytosol. cystathionine b-lyase (EC 4.4.1.8), encoded by 1053190.3.679_18.peg. MetaNetX MNXR93712.
- S-Adenosyl-L-methionine + L-homocysteine -> S-Adenosyl-L-homocysteine + H+ + L-methionine in the cytosol. homocysteine S-methyltransferase (EC 2.1.1.10), encoded by 1053190.3.5310.peg. MetaNetX MNXR2929.
- S-Adenosyl-L-homocysteine + H2O <-> Adenine + S-Ribosyl-L-homocysteine in the cytosol. S-adenosylhomocysteine nucleosidase reversible (EC 3.2.2.9), encoded by (IEG_RS10315 or IEG_RS10310 or WP_000859286.1 or WP_001987381.1 or IEG_RS02935 or IEG_RS12120) and (IEG_RS12120 or IEG_RS02935 or IEG_RS10310 or IEG_RS10315). MetaNetX MNXR579.
- S-Ribosyl-L-homocysteine -> 4,5-dihydroxy-2,3-pentanedione + L-homocysteine in the cytosol. S-ribosylhomocysteine cleavage enzyme (EC 4.4.1.21), encoded by WP_001141371.1 or IEG_RS00850. MetaNetX MNXR4623.
- L-homocysteine + S-Methyl-L-methionine -> H+ + 2 L-methionine in the cytosol. Homocysteine Methyltransferase (EC 2.1.1.10), encoded by IEG_RS26615 or WP_000066232.1. MetaNetX MNXR2930.
- H2O + L-methionine -> 2-Oxobutanoate + Methanethiol + Ammonium in the cytosol. methionine g lyase (EC 4.4.1.11), encoded by WP_001046619.1. MetaNetX MNXR83302.
- L-methionine <-> 2-Aminobut-2-enoate + Methanethiol in the cytosol. L-methionine methanethiol-lyase, encoded by WP_001046619.1.
- L-Methionine Sulfoxide + Reduced thioredoxin <-> H2O + L-methionine + Oxidized thioredoxin in the cytosol. L-methionine-S-oxide reductase, reversible (EC 1.8.4.13, 1.8.4.14), encoded by IEG_RS25360 or IEG_RS15370. MetaNetX MNXR83306.
- 5-Methyltetrahydrofolate + L-homocysteine -> H+ + L-methionine + 5,6,7,8-Tetrahydrofolate in the cytosol. Methionine Synthase (EC 2.1.1.13), encoded by 1053190.3.682.peg. Rhea 11175; KEGG R00946; MetaNetX MNXR101481.
- 5 Methyltetrahydropteroyltri L glutamate + L-homocysteine -> L-methionine + Tetrahydropteroyltri L glutamate in the cytosol. 5 methyltetrahydropteroyltriglutamate homocysteine S methyltransferase (EC 2.1.1.14), encoded by 1053190.3.934_18.peg. MetaNetX MNXR7613.
- S-Adenosyl-L-methionine + (S)-Corytuberine <-> S-Adenosyl-L-homocysteine + Magnoflorine in the cytosol. S-adenosyl-L-methionine:(S)-corytuberine N-methyltransferase, encoded by WP_000444386.1 or IEG_RS18190.
- 3-Sulfolactate <-> H+ + Pyruvate + Sulfite in the cytosol. 3-sulfolactate bisulfite-lyase, encoded by WP_044129442.1 or WP_000581467.1 or IEG_RS20165 or IEG_RS24250 or WP_000610162.1 or IEG_RS08745.
- 3-mercaptopyruvate + Sulfite -> Pyruvate + thiosulfate(2-) in the cytosol. 3-Mercaptopyruvate:Cyanide Sulfurtransferase (EC 2.8.1.2), encoded by IEG_RS04235. Rhea 21743; KEGG R03105.
- L-cysteine + O-Succinyl-L-homoserine <-> L-cystathionine + H+ + Succinate in the cytosol. O-succinylhomoserine lyase reversible (EC 4.2.99.9), encoded by IEG_RS03520 or WP_000103894.1. MetaNetX MNXR15065.
- O-Acetyl-L-serine + Hydrogen sulfide -> Acetate + L-cysteine + H+ in the cytosol. cysteine synthase (EC 2.5.1.47), encoded by 1053190.3.3077_5.peg or 1053190.3.563_8.peg or 1053190.3.58_5.peg. MetaNetX MNXR30965.
- Hydrogen sulfide + O-Succinyl-L-homoserine -> H+ + L-homocysteine + Succinate in the cytosol. O-succinylhomoserine lyase (H2S), irreversible (EC 4.2.99.9), encoded by IEG_RS25205. MetaNetX MNXR32404.
- 3 S-Adenosyl-L-methionine <-> 3 5-Methylthioadenosine + 4 H+ + Nicotianamine in the cytosol. S-adenosyl-L-methionine:S-adenosyl-L-methionine 3-amino-3-carboxypropyltransferase, encoded by WP_001103881.1 or IEG_RS15420 or IEG_RS00310.
- Acetyl-CoA + L-homoserine <-> O-Acetyl-L-homoserine + CoA in the cytosol. homoserine O-trans-acetylase (EC 2.3.1.31), encoded by 1053190.3.208.peg. MetaNetX MNXR3046.
- L-homoserine + Succinyl-CoA -> CoA + O-Succinyl-L-homoserine in the cytosol. homoserine O-succinyltransferase (EC 2.3.1.46), encoded by 1053190.3.5014.peg. MetaNetX MNXR3051.
- H2O + O-Succinyl-L-homoserine -> 2-Oxobutanoate + H+ + Ammonium + Succinate in the cytosol. O-succinylhomoserine lyase (elimination), encoded by WP_000103894.1 or IEG_RS03520.
- 3-Mercaptolactate + NAD+ <-> H+ + 3-mercaptopyruvate + NADH in the cytosol. 3-Mercaptolactate:NAD+ Oxidoreductase (EC 1.1.1.27), encoded by WP_000820650.1 or WP_000715321.1 or IEG_RS00475 or IEG_RS15040 or IEG_RS23250 or WP_000715340.1. MetaNetX MNXR69411.
- hydrogen cyanide + 3-mercaptopyruvate -> H+ + Pyruvate + thiocyanate in the cytosol. 3-Mercaptopyruvate Sulfurtransferase (EC 2.8.1.2), encoded by IEG_RS04235. KEGG R03106; MetaNetX MNXR101422.
- Phosphoadenosine phosphosulfate + Reduced thioredoxin -> 2 H+ + adenosine 3,5-bismonophosphate(4-) + Sulfite + Oxidized thioredoxin in the cytosol. RE3009C, encoded by IEG_RS17150 and IEG_RS17150. MetaNetX MNXR83571.
- Acetyl-CoA + L-serine -> O-Acetyl-L-serine + CoA in the cytosol. Serine acetyltransferase (EC 2.3.1.30), encoded by 1053190.3.4875_1.peg or 1053190.3.5518_1.peg or 1053190.3.957_3.peg. MetaNetX MNXR4808.
- L-serine -> Ammonium + Pyruvate in the cytosol. L-Serine Ammonia-Lyase Ec:4.3.1.17, encoded by (IEG_RS28225 or IEG_RS12385 or IEG_RS04120) and (IEG_RS12380 or IEG_RS04125). MetaNetX MNXR84190.

Genes: IEG_RS04815, IEG_RS22580, WP_000844914.1, WP_000798711.1, WP_001007253.1, WP_000816768.1, IEG_RS03510, IEG_RS09890, IEG_RS16295, IEG_RS09895, WP_000806309.1, WP_000184435.1, WP_000709536.1, IEG_RS10315, IEG_RS10310, WP_000859286.1, WP_001987381.1, IEG_RS02935, IEG_RS12120, 1053190.3.5015.peg, IEG_RS03520, IEG_RS25205, IEG_RS02930, WP_000444386.1, IEG_RS18190, WP_001103881.1, IEG_RS15420, IEG_RS00310, IEG_RS02945, WP_001201908.1, IEG_RS03515, WP_001175816.1, WP_000122300.1, IEG_RS22780, 1053190.3.3077_5.peg, 1053190.3.563_8.peg, 1053190.3.58_5.peg, 1053190.3.679_18.peg, IEG_RS04630, IEG_RS04640, WP_000027466.1, 1053190.3.5310.peg, IEG_RS26615, WP_000066232.1, WP_000014192.1, IEG_RS04645, IEG_RS04235, 1053190.3.208.peg, 1053190.3.5014.peg, WP_000820650.1, WP_000715321.1, IEG_RS00475, IEG_RS15040, IEG_RS23250, WP_000715340.1, IEG_RS00990, 1053190.3.680.peg, WP_001046619.1, 1053190.3.682.peg, IEG_RS25360, IEG_RS15370, 1053190.3.934_18.peg, IEG_RS17150, WP_001141371.1, IEG_RS00850, 1053190.3.4875_1.peg, 1053190.3.5518_1.peg, 1053190.3.957_3.peg, WP_000103894.1, WP_044129442.1, WP_000581467.1, IEG_RS20165, IEG_RS24250, WP_000610162.1, IEG_RS08745, IEG_RS04650, IEG_RS28225, IEG_RS12385, IEG_RS04120, IEG_RS12380, IEG_RS04125

Subsystem: Methionine and cysteine metabolism